C_beijerinckii_791 (DriesClose/Validation-PaRMMoSaHN): D-galacturonate degradation I
Organism: an organism or community that the file does not name
11 reactions and 12 genes.

1. D-glucuronate aldose-ketose-isomerase, EC 5.3.1.12
   Glucuronate ⇌ D-Fructuronate  (cytosol)
   Genes: HFBJIN_09465 or HFBJIN_20745 or HFBJIN_23640
   KEGG R01482; MetaNetX MNXR100468

2. D-glucuronate aldose-ketose-isomerase, EC 5.3.1.12
   beta-D-Glucuronic acid ⇌ D-Fructuronate  (cytosol)
   Genes: HFBJIN_09465 or HFBJIN_20745 or HFBJIN_23640

3. D-altronate hydro-lyase (2-dehydro-3-deoxy-D-gluconate-forming), EC 4.2.1.7
   D-Altronate → H2O + 2-keto-3-deoxygluconate  (cytosol)
   Genes: HFBJIN_09500
   MetaNetX MNXR95791

4. ATP:2-dehydro-3-deoxy-D-gluconate 6-phosphotransferase, EC 2.7.1.178, 2.7.1.45
   ATP + 2-keto-3-deoxygluconate → H+ + ADP + 2-Keto-3-deoxy-6-phosphogluconate  (cytosol)
   Genes: HFBJIN_02605 or HFBJIN_09490 or HFBJIN_23595
   MetaNetX MNXR97216

5. 2-dehydro-3-deoxy-D-gluconate-6-phosphate D-glyceraldehyde-3-phosphate-lyase, EC 4.1.2.55, 4.1.2.14
   2-Keto-3-deoxy-6-phosphogluconate ⇌ Pyruvate + Glyceraldehyde3-phosphate  (cytosol)
   Genes: HFBJIN_02610 or HFBJIN_09485
   KEGG R05605; MetaNetX MNXR97897

6. 2-dehydro-3-deoxy-D-galactonate-6-phosphate D-glyceraldehyde-3-phosphate-lyase (pyruvate-forming), EC 4.1.2.55, 4.1.2.14
   2-Dehydro-3-deoxy-D-galactonate 6-phosphate ⇌ Pyruvate + Glyceraldehyde3-phosphate  (cytosol)
   Genes: HFBJIN_02610 or HFBJIN_09485
   KEGG R01064; MetaNetX MNXR97220

7. D-4-Hydroxy-2-oxoglutarate glyoxylate-lyase, EC 4.1.1.112, 4.1.1.3, 7.2.4.2
   (2R)-2-hydroxy-4-oxopentanedioate ⇌ Pyruvate + Glyoxalate  (cytosol)
   Genes: HFBJIN_25400 or HFBJIN_02610 or HFBJIN_09485

8. ATP:2-dehydro-3-deoxy-D-gluconate 6-phosphotransferase, EC 2.7.1.178, 2.7.1.45
   ATP + 2-keto-3-deoxygluconate → H+ + ADP + 2-Dehydro-3-deoxy-D-galactonate 6-phosphate  (cytosol)
   Genes: HFBJIN_02605 or HFBJIN_09490 or HFBJIN_23595

9. D-Galacturonate aldose-ketose-isomerase, EC 5.3.1.12
   D-Galacturonate ⇌ D-Tagaturonate  (cytosol)
   Genes: HFBJIN_09465 or HFBJIN_20745 or HFBJIN_23640
   KEGG R01983; MetaNetX MNXR100469

10. D-Altronate:NAD+ 3-oxidoreductase, EC 1.1.1.58
   NAD + D-Altronate ⇌ H+ + NADH + D-Tagaturonate  (cytosol)
   Genes: HFBJIN_09470 or HFBJIN_09495
   KEGG R02555; MetaNetX MNXR104710

11. D-Galacturonate aldose-ketose-isomerase, EC 5.3.1.12
   galacturonate ⇌ D-Tagaturonate  (cytosol)
   Genes: HFBJIN_09465 or HFBJIN_20745 or HFBJIN_23640

Genes: HFBJIN_02610, HFBJIN_09485, HFBJIN_09465, HFBJIN_20745, HFBJIN_23640, HFBJIN_09500, HFBJIN_02605, HFBJIN_09490, HFBJIN_23595, HFBJIN_09470, HFBJIN_09495, HFBJIN_25400